KBase model GCF_000144645.1: Glycine, serine and threonine metabolism
Organism: Thermosediminibacter oceani DSM 16646
13 reactions and 14 genes.
The model file names no subsystems; reactions are grouped by the subsystem or pathway that their identifiers have in BiGG, VMH, KEGG or MetaCyc, so a group may be only a fragment of its pathway.

reaction | equation | compartment | EC | gene rule | PMID
rxn00337_c0: ATP:L-aspartate 4-phosphotransferase | ATP + L-Aspartate <=> ADP + 4-Phospho-L-aspartate | cytosol | 2.7.2.4 | TOCE_RS03160 | -
rxn01643_c0: L-Aspartate-4-semialdehyde:NADP+ oxidoreductase (phosphorylating) | NADPH + H+ + 4-Phospho-L-aspartate => NADP + Phosphate + L-Aspartate4-semialdehyde | cytosol | 1.2.1.11 | TOCE_RS03155 | -
rxn01301_c0: L-Homoserine:NAD+ oxidoreductase | NAD + L-Homoserine <=> NADH + H+ + L-Aspartate4-semialdehyde | cytosol | 1.1.1.3 | TOCE_RS07215 | -
rxn01302_c0: L-Homoserine:NADP+ oxidoreductase | NADP + L-Homoserine <=> NADPH + H+ + L-Aspartate4-semialdehyde | cytosol | 1.1.1.3 | TOCE_RS07215 | -
rxn01102_c0: ATP:(R)-glycerate 3-phosphotransferase | ATP + Glycerate <=> ADP + H+ + 3-Phosphoglycerate | cytosol | 2.7.1.31 | TOCE_RS03255 | -
rxn01101_c0: 3-Phospho-D-glycerate:NAD+ 2-oxidoreductase | NAD + 3-Phosphoglycerate <=> NADH + H+ + 3-Phosphonooxypyruvate | cytosol | 1.1.1.95 | TOCE_RS08960 and TOCE_RS09550 | -
rxn00737_c0: L-threonine ammonia-lyase (2-oxobutanoate-forming) | L-Threonine => NH3 + 2-Oxobutyrate | cytosol | 4.3.1.19 | TOCE_RS09085 | -
rxn00742_c0: L-cystathionine cysteine-lyase (deaminating; 2-oxobutanoate-forming) | H2O + Cystathionine => NH3 + L-Cysteine + 2-Oxobutyrate | cytosol | 4.4.1.1 | TOCE_RS03570 | -
rxn00541_c0: L-threonine acetaldehyde-lyase (glycine-forming) | L-Threonine <=> Glycine + Acetaldehyde | cytosol | 4.1.2.5 | TOCE_RS03345 | -
rxn00692_c0: 5,10-Methylenetetrahydrofolate:glycine hydroxymethyltransferase | H2O + Glycine + 5-10-Methylenetetrahydrofolate <=> L-Serine + Tetrahydrofolate | cytosol | 2.1.2.1 | TOCE_RS10375 | -
rxn00165_c0: L-serine ammonia-lyase | L-Serine <=> NH3 + Pyruvate | cytosol | 4.2.1.13, 4.3.1.17, 4.3.1.19 | TOCE_RS09075 and TOCE_RS09080 | -
rxn06600_c0: S-aminomethyldihydrolipoylprotein:(6S)-tetrahydrofolate aminomethyltransferase (ammonia-forming) | Tetrahydrofolate + S-Aminomethyldihydrolipoylprotein => NH3 + 5-10-Methylenetetrahydrofolate + Dihydrolipolprotein | cytosol | 2.1.2.10 | TOCE_RS04065 | -
rxn06493_c0: dihydrolipoylprotein:NAD+ oxidoreductase | NAD + Dihydrolipolprotein <=> NADH + H+ + Lipoylprotein | cytosol | 1.8.1.4 | TOCE_RS04035 or TOCE_RS04065 or TOCE_RS04065 | -